# Metabolic pathways - Brevundimonas staleyi (part 5 of 7)
KEGG pathway bsta01100
Organism: Brevundimonas staleyi (Prokaryotes > Bacteria > Alphaproteobacteria > Brevundimonas)
Projected from a reference pathway through KEGG orthologs, so not all of it need apply to this organism.

Further reactions
  D-Glycerate <=> 3-Phospho-D-glycerate. ATP + D-Glycerate <=> ADP + 3-Phospho-D-glycerate (R01514, EC 2.7.1.31). Catalysed by D-glycerate 3-kinase: ACETK8_01680.
  Demethylmenaquinol <=> Menaquinol. Demethylmenaquinol + S-Adenosyl-L-methionine <=> Menaquinol + S-Adenosyl-L-homocysteine (R09736, EC 2.1.1.163). Catalysed by demethylmenaquinone methyltransferase / 2-methoxy-6-polyprenyl-1,4-benzoquinol methylase: ACETK8_00275.
  Cob(II)yrinate a,c diamide <=> Adenosyl cobyrinate a,c diamide. 2 ATP + 2 Cob(II)yrinate a,c diamide + [Reduced NADPH---hemoprotein reductase] <=> 2 Triphosphate + 2 Adenosyl cobyrinate a,c diamide + [Oxidized NADPH---hemoprotein reductase] (R12184, EC 2.5.1.17). Catalysed by cob(I)alamin adenosyltransferase: ACETK8_02805.
  trans-Cinnamate <=> cis-3-(3-Carboxyethenyl)-3,5-cyclohexadiene-1,2-diol. trans-Cinnamate + Oxygen + NADH + H+ <=> cis-3-(3-Carboxyethenyl)-3,5-cyclohexadiene-1,2-diol + NAD+ (R06783, EC 1.14.12.19). Catalysed by 3-phenylpropionate/trans-cinnamate dioxygenase ferredoxin reductase component: ACETK8_15090, ACETK8_17560.
  2-(1,2-Epoxy-1,2-dihydrophenyl)acetyl-CoA <=> 2-Oxepin-2(3H)-ylideneacetyl-CoA (R09837, EC 5.3.3.18). Catalysed by 2-(1,2-epoxy-1,2-dihydrophenyl)acetyl-CoA isomerase: ACETK8_14705.
  3-Oxo-5,6-dehydrosuberyl-CoA <=> 5-Carboxy-2-pentenoyl-CoA. 3-Oxo-5,6-dehydrosuberyl-CoA + CoA <=> 5-Carboxy-2-pentenoyl-CoA + Acetyl-CoA (R09839, EC 2.3.1.223). Catalysed by 2-(1,2-epoxy-1,2-dihydrophenyl)acetyl-CoA isomerase: ACETK8_14705.
  5-Carboxy-2-pentenoyl-CoA <=> (3S)-3-Hydroxyadipyl-CoA. 5-Carboxy-2-pentenoyl-CoA + H2O <=> (3S)-3-Hydroxyadipyl-CoA (R06942, EC 4.2.1.17). Catalysed by 3-hydroxyacyl-CoA dehydrogenase / enoyl-CoA hydratase / 3-hydroxybutyryl-CoA epimerase: ACETK8_03560.
  (3S)-3-Hydroxyadipyl-CoA <=> 3-Oxoadipyl-CoA. (3S)-3-Hydroxyadipyl-CoA + NAD+ <=> 3-Oxoadipyl-CoA + NADH + H+ (R06941, EC 1.1.1.157, 1.1.1.35). Catalysed by 3-hydroxybutyryl-CoA dehydrogenase: ACETK8_02785; 3-hydroxyacyl-CoA dehydrogenase / enoyl-CoA hydratase / 3-hydroxybutyryl-CoA epimerase: ACETK8_03560.
  3-Oxoadipyl-CoA <=> Succinyl-CoA. Succinyl-CoA + Acetyl-CoA <=> CoA + 3-Oxoadipyl-CoA (R00829, EC 2.3.1.16). Catalysed by acetyl-CoA acyltransferase: ACETK8_04165.
  3,4-Dihydroxy-L-phenylalanine <=> 4,5-seco-Dopa. 3,4-Dihydroxy-L-phenylalanine + Oxygen <=> 4,5-seco-Dopa (R08836, EC 1.13.11.-). Catalysed by 4,5-DOPA dioxygenase extradiol: ygiD (ACETK8_11340).
  Coproporphyrin III <=> Fe-coproporphyrin III. Fe-coproporphyrin III + 2 H+ <=> Coproporphyrin III + Fe2+ (R11329, EC 4.99.1.9). Catalysed by protoporphyrin/coproporphyrin ferrochelatase: hemH.
  L-Tryptophan <=> L-Formylkynurenine. L-Tryptophan + Oxygen <=> L-Formylkynurenine (R00678, EC 1.13.11.11). Catalysed by tryptophan 2,3-dioxygenase: ACETK8_04070.
  D-Mannose 6-phosphate <=> D-Mannose 1-phosphate (R01818, EC 5.4.2.8). Catalysed by phosphomannomutase / phosphoglucomutase: ACETK8_01860.
  Oxaloacetate <=> L-Aspartate. L-Aspartate + 2-Oxoglutarate <=> Oxaloacetate + L-Glutamate (R00355, EC 2.6.1.1). Catalysed by aspartate aminotransferase: ACETK8_07420.
  Glycine <=> 5-Aminolevulinate. Succinyl-CoA + Glycine <=> 5-Aminolevulinate + CoA + CO2 (R00830, EC 2.3.1.37). Catalysed by 5-aminolevulinate synthase: hemA (ACETK8_10310).
  Anthraniloyl-CoA <=> 2-Methylquinolin-4-ol. Anthraniloyl-CoA + 2 Malonyl-CoA <=> 2-Methylquinolin-4-ol + 3 CO2 + 3 CoA (R12049, EC 2.3.1.-). Catalysed by acyl carrier protein: ACETK8_07725.
  Indoleglycerol phosphate <=> Indole. Indoleglycerol phosphate <=> Indole + D-Glyceraldehyde 3-phosphate (R02340, EC 4.2.1.20). Catalysed by tryptophan synthase alpha chain: trpA; tryptophan synthase beta chain: trpB.
  Acetate <=> Acetyl-CoA. ATP + Acetate + CoA <=> AMP + Diphosphate + Acetyl-CoA (R00235, EC 6.2.1.1). Catalysed by acetyl-CoA synthetase: acs (ACETK8_08165).
  5,10-Methylenetetrahydrofolate <=> 5-Methyltetrahydrofolate. 5-Methyltetrahydrofolate + NAD+ <=> 5,10-Methylenetetrahydrofolate + NADH + H+ (R07168, EC 1.5.1.54). Catalysed by methylenetetrahydrofolate reductase (NADH): metF (ACETK8_07260).
  Naphthalene <=> cis-1,2-Dihydronaphthalene-1,2-diol. Naphthalene + Oxygen + NADH + H+ <=> cis-1,2-Dihydronaphthalene-1,2-diol + NAD+ (R02968, EC 1.14.12.12). Catalysed by naphthalene 1,2-dioxygenase ferredoxin component: ACETK8_15075.
  L-Threonine <=> 2-Oxobutanoate. L-Threonine <=> 2-Oxobutanoate + Ammonia (R00996, EC 4.3.1.19). Catalysed by threonine dehydratase: ACETK8_02705, ACETK8_18120, ilvA (ACETK8_18505).
  S-Adenosyl-L-homocysteine <=> S-Ribosyl-L-homocysteine. S-Adenosyl-L-homocysteine + H2O <=> S-Ribosyl-L-homocysteine + Adenine (R00194, EC 3.2.2.9). Catalysed by adenosylhomocysteine nucleosidase: ACETK8_13535.
  L-Cystathionine <=> L-Cysteine. L-Cystathionine + H2O <=> L-Cysteine + Ammonia + 2-Oxobutanoate (R01001, EC 4.4.1.1). Catalysed by cystathionine gamma-lyase: ACETK8_13715.
  L-Tryptophan <=> 7-Chloro-L-tryptophan. L-Tryptophan + FADH2 + Cl- + Oxygen + H+ <=> 7-Chloro-L-tryptophan + FAD + 2 H2O (R09570, EC 1.14.19.9). Catalysed by tryptophan 7-halogenase: ACETK8_14995, ACETK8_15000.
  7,8-Dihydroneopterin 3'-triphosphate <=> 6-Pyruvoyltetrahydropterin. 7,8-Dihydroneopterin 3'-triphosphate <=> 6-Pyruvoyltetrahydropterin + Triphosphate (R04286, EC 4.2.3.12). Catalysed by 6-pyruvoyltetrahydropterin/6-carboxytetrahydropterin synthase: ACETK8_05080.
  L-Serine <=> O-Acetyl-L-serine. L-Serine + Acetyl-CoA <=> O-Acetyl-L-serine + CoA (R00586, EC 2.3.1.30). Catalysed by serine O-acetyltransferase: cysE (ACETK8_13635).
  Ammonia <=> L-Glutamine. ATP + L-Glutamate + Ammonia <=> ADP + Orthophosphate + L-Glutamine (R00253, EC 6.3.1.2). Catalysed by glutamine synthetase: glnA (ACETK8_10215).
  (2R)-3-Sulfolactate <=> 3-Sulfopyruvate. (2R)-3-Sulfolactate + NAD+ <=> 3-Sulfopyruvate + NADH + H+ (R07136, EC 1.1.1.37). Catalysed by malate dehydrogenase: mdh.
  3-Oxopropanoate <=> Acetyl-CoA. 3-Oxopropanoate + CoA + NAD+ <=> Acetyl-CoA + CO2 + NADH + H+ (R00705, EC 1.2.1.18, 1.2.1.27). Catalysed by malonate-semialdehyde dehydrogenase (acetylating) / methylmalonate-semialdehyde dehydrogenase: ACETK8_02915, ACETK8_14685.
  3-Oxopropanoate <=> Acetyl-CoA. 3-Oxopropanoate + CoA + NADP+ <=> Acetyl-CoA + CO2 + NADPH + H+ (R00706, EC 1.2.1.18). Catalysed by malonate-semialdehyde dehydrogenase (acetylating) / methylmalonate-semialdehyde dehydrogenase: ACETK8_02915, ACETK8_14685.
  O-Phospho-L-homoserine <=> L-Threonine. O-Phospho-L-homoserine + H2O <=> L-Threonine + Orthophosphate (R01466, EC 4.2.3.1). Catalysed by threonine synthase: thrC (ACETK8_05350).
  (GlcNAc)2 (Man)8 (Asn)1 <=> (GlcNAc)2 (Man)5 (Asn)1. G10694 + 3 H2O <=> G00012 + 3 D-Mannose (R12479, EC 3.2.1.113). Catalysed by mannosyl-oligosaccharide alpha-1,2-mannosidase: ACETK8_15165.
  D-Galacturonate <=> D-Tagaturonate (R01983, EC 5.3.1.12). Catalysed by glucuronate isomerase: uxaC.
  Acetoacetate <=> (R)-3-Hydroxybutanoate. (R)-3-Hydroxybutanoate + NAD+ <=> Acetoacetate + NADH + H+ (R01361, EC 1.1.1.30). Catalysed by 3-hydroxybutyrate dehydrogenase: ACETK8_10150.
  L-Serine <=> Pyruvate. L-Serine <=> Pyruvate + Ammonia (R00220, EC 4.3.1.19). Catalysed by threonine dehydratase: ACETK8_02705, ACETK8_18120, ilvA.
  UDP-2-acetamido-2-deoxy-alpha-D-ribo-hex-3-uluronate <=> UDP-2-acetamido-3-amino-2,3-dideoxy-alpha-D-glucuronate. UDP-2-acetamido-2-deoxy-alpha-D-ribo-hex-3-uluronate + L-Glutamate <=> UDP-2-acetamido-3-amino-2,3-dideoxy-alpha-D-glucuronate + 2-Oxoglutarate (R10141, EC 2.6.1.98). Catalysed by UDP-2-acetamido-2-deoxy-ribo-hexuluronate aminotransferase: ACETK8_02670.
  1D-myo-Inositol 3-phosphate <=> myo-Inositol. 1D-myo-Inositol 3-phosphate + H2O <=> myo-Inositol + Orthophosphate (R01187, EC 3.1.3.25). Catalysed by myo-inositol-1(or 4)-monophosphatase: ACETK8_08950, ACETK8_09295.
  N-Acetylputrescine <=> N4-Acetylaminobutanal. N-Acetylputrescine + H2O + Oxygen <=> N4-Acetylaminobutanal + Ammonia + Hydrogen peroxide (R04025, EC 1.4.3.4). Catalysed by monoamine oxidase: ACETK8_02405.
  1-Acyl-sn-glycerol 3-phosphate <=> Phosphatidate. Phosphatidate + CoA <=> 1-Acyl-sn-glycerol 3-phosphate + Acyl-CoA (R02241, EC 2.3.1.51). Catalysed by 1-acyl-sn-glycerol-3-phosphate acyltransferase: ACETK8_09755, ACETK8_19500.
  (S)-1-Pyrroline-5-carboxylate <=> L-Proline. L-Proline + NAD+ <=> (S)-1-Pyrroline-5-carboxylate + NADH + H+ (R01248, EC 1.5.1.2). Catalysed by pyrroline-5-carboxylate reductase: ACETK8_06495.
  D-glycero-alpha-D-manno-Heptose 1,7-bisphosphate <=> D-glycero-alpha-D-manno-Heptose 1-phosphate. D-glycero-alpha-D-manno-Heptose 1,7-bisphosphate + H2O <=> D-glycero-alpha-D-manno-Heptose 1-phosphate + Orthophosphate (R09771, EC 3.1.3.83). Catalysed by D-glycero-D-manno-heptose 1,7-bisphosphate phosphatase: ACETK8_02665.
  Canthaxanthin <=> Phoenicoxanthin. Canthaxanthin + 2 Reduced ferredoxin + H+ + Oxygen <=> Phoenicoxanthin + 2 Oxidized ferredoxin + H2O (R07568, EC 1.14.15.24). Catalysed by beta-carotene 3-hydroxylase: ACETK8_07560.
  Phoenicoxanthin <=> Astaxanthin. Phoenicoxanthin + 2 Reduced ferredoxin + H+ + Oxygen <=> Astaxanthin + 2 Oxidized ferredoxin + H2O (R07572, EC 1.14.15.24). Catalysed by beta-carotene 3-hydroxylase: ACETK8_07560.
  Prephenate <=> Phenylpyruvate. Prephenate <=> Phenylpyruvate + H2O + CO2 (R01373, EC 4.2.1.51). Catalysed by prephenate dehydratase: ACETK8_12560.
  Phenylpyruvate <=> L-Phenylalanine. L-Phenylalanine + 2-Oxoglutarate <=> Phenylpyruvate + L-Glutamate (R00694, EC 2.6.1.1, 2.6.1.9). Catalysed by aspartate aminotransferase: ACETK8_07420; histidinol-phosphate aminotransferase: hisC.
  Succinate semialdehyde <=> Succinate. Succinate semialdehyde + NAD+ + H2O <=> Succinate + NADH + H+ (R00713, EC 1.2.1.16). Catalysed by succinate-semialdehyde dehydrogenase / glutarate-semialdehyde dehydrogenase: ACETK8_00425.
  Succinate semialdehyde <=> Succinate. Succinate semialdehyde + NADP+ + H2O <=> Succinate + NADPH + H+ (R00714, EC 1.2.1.16, 1.2.1.79). Catalysed by succinate-semialdehyde dehydrogenase / glutarate-semialdehyde dehydrogenase: ACETK8_00425.
  Phosphatidate <=> CDP-diacylglycerol. CTP + Phosphatidate <=> Diphosphate + CDP-diacylglycerol (R01799, EC 2.7.7.41). Catalysed by phosphatidate cytidylyltransferase: ACETK8_11640.
  L-Arogenate <=> L-Phenylalanine. L-Arogenate <=> L-Phenylalanine + H2O + CO2 (R00691, EC 4.2.1.51). Catalysed by prephenate dehydratase: ACETK8_12560.
  UDP-glucose <=> UDP-6-sulfoquinovose. UDP-glucose + Sulfite <=> UDP-6-sulfoquinovose + H2O (R05775, EC 3.13.1.1). Catalysed by UDP-sulfoquinovose synthase: ACETK8_01900.
  2,4-Diacetamido-2,4,6-trideoxy-D-mannopyranose <=> N,N'-Diacetyllegionaminate. 2,4-Diacetamido-2,4,6-trideoxy-D-mannopyranose + Phosphoenolpyruvate + H2O <=> N,N'-Diacetyllegionaminate + Orthophosphate (R10304, EC 2.5.1.101). Catalysed by N,N'-diacetyllegionaminate synthase: neuB (ACETK8_01295).
  GDP-4-amino-4,6-dideoxy-alpha-D-mannose <=> GDP-4-acetamido-4,6-dideoxy-alpha-D-mannose. Acetyl-CoA + GDP-4-amino-4,6-dideoxy-alpha-D-mannose <=> CoA + GDP-4-acetamido-4,6-dideoxy-alpha-D-mannose (R10514, EC 2.3.1.227). Catalysed by GDP-perosamine N-acetyltransferase: ACETK8_01300.
  L-Ornithine <=> Putrescine. L-Ornithine <=> Putrescine + CO2 (R00670, EC 4.1.1.17). Catalysed by ornithine decarboxylase: ACETK8_04255.
  D-Glucose 1-phosphate <=> D-Glucose 6-phosphate (R08639, EC 5.4.2.2). Catalysed by phosphoglucomutase: ACETK8_14440; phosphomannomutase / phosphoglucomutase: ACETK8_01860.
  Thiosulfate <=> Tetrathionate. 2 Thiosulfate + 2 Ferricytochrome c <=> Tetrathionate + 2 Ferrocytochrome c (R00029, EC 1.8.2.2). Catalysed by thiosulfate dehydrogenase: ACETK8_13085.
  Ubiquinone + NADH + H+ => Ubiquinol + NAD+. Ubiquinone + NADH + H+ + 4 H+ <=> Ubiquinol + NAD+ + 4 H+ (R11945, EC 7.1.1.2). Catalysed by NADH-quinone oxidoreductase subunit E: nuoE (ACETK8_14085); NADH-quinone oxidoreductase subunit F: nuoF (ACETK8_14075); NADH-quinone oxidoreductase subunit G: nuoG (ACETK8_14065); NADH-quinone oxidoreductase subunit H: nuoH (ACETK8_14060); NADH-quinone oxidoreductase subunit I: nuoI (ACETK8_14050); NADH-quinone oxidoreductase subunit J: ACETK8_14045; NADH-quinone oxidoreductase subunit K: nuoK (ACETK8_14040); NADH-quinone oxidoreductase subunit L: nuoL (ACETK8_14035); NADH-quinone oxidoreductase subunit M: ACETK8_14030; NADH-quinone oxidoreductase subunit N: nuoN (ACETK8_14025).
  D-Ribose 5-phosphate <=> 5-Phospho-alpha-D-ribose 1-diphosphate. ATP + D-Ribose 5-phosphate <=> AMP + 5-Phospho-alpha-D-ribose 1-diphosphate (R01049, EC 2.7.6.1). Catalysed by ribose-phosphate pyrophosphokinase: ACETK8_07000.
  Thiosulfate <=> Sulfate. Thiosulfate + 5 H2O + 8 Ferricytochrome c <=> 2 Sulfate + 8 Ferrocytochrome c + 10 H+ (R10151). Catalysed by S-sulfosulfanyl-L-cysteine sulfohydrolase: ACETK8_12960.
  Salicylate <=> 2,5-Dihydroxybenzoate. Salicylate + NADH + Oxygen + H+ <=> 2,5-Dihydroxybenzoate + NAD+ + H2O (R07709, EC 1.14.13.172). Catalysed by naphthalene 1,2-dioxygenase ferredoxin component: ACETK8_15075; salicylate 5-hydroxylase large subunit: ACETK8_15085; salicylate 5-hydroxylase small subunit: ACETK8_15080.
  Salicylate <=> 2,5-Dihydroxybenzoate. Salicylate + NADPH + Oxygen + H+ <=> 2,5-Dihydroxybenzoate + NADP+ + H2O (R07710, EC 1.14.13.172). Catalysed by naphthalene 1,2-dioxygenase ferredoxin component: ACETK8_15075; salicylate 5-hydroxylase large subunit: ACETK8_15085; salicylate 5-hydroxylase small subunit: ACETK8_15080.
  2-Oxoadipate <=> Glutaryl-CoA. 2-Oxoadipate + CoA + NAD+ <=> Glutaryl-CoA + CO2 + NADH + H+ (R01933, EC 1.2.1.-). Catalysed by dihydrolipoyl dehydrogenase: lpdA; 2-oxoglutarate dehydrogenase E2 component (dihydrolipoamide succinyltransferase): odhB.
  Malonyl-[acyl-carrier protein] + Hexadecanoyl-[acp] <=> 3-Oxostearoyl-[acp]. Hexadecanoyl-[acp] + Malonyl-[acyl-carrier protein] <=> 3-Oxostearoyl-[acp] + Acyl-carrier protein + CO2 (R07762, EC 2.3.1.179, 2.3.1.41). Catalysed by 3-oxoacyl-[acyl-carrier-protein] synthase I: fabB; 3-oxoacyl-[acyl-carrier-protein] synthase II: fabF.
  3-Oxostearoyl-[acp] <=> (3R)-3-Hydroxyoctadecanoyl-[acyl-carrier protein]. 3-Oxostearoyl-[acp] + NADPH + H+ <=> (3R)-3-Hydroxyoctadecanoyl-[acyl-carrier protein] + NADP+ (R07763, EC 1.1.1.100). Catalysed by 3-oxoacyl-[acyl-carrier protein] reductase: ACETK8_00575, fabG, ACETK8_08020, ACETK8_17680.
  (3R)-3-Hydroxyoctadecanoyl-[acyl-carrier protein] <=> (2E)-Octadecenoyl-[acp]. (3R)-3-Hydroxyoctadecanoyl-[acyl-carrier protein] <=> (2E)-Octadecenoyl-[acp] + H2O (R07764, EC 2.3.1.-, 4.2.1.-). Catalysed by 3-hydroxyacyl-[acyl-carrier-protein] dehydratase: fabZ.
  (2E)-Octadecenoyl-[acp] <=> Octadecanoyl-[acyl-carrier protein]. (2E)-Octadecenoyl-[acp] + NADH + H+ <=> Octadecanoyl-[acyl-carrier protein] + NAD+ (R07765, EC 1.3.1.9). Catalysed by enoyl-[acyl-carrier protein] reductase I: ACETK8_03400.
  Retinol <=> Retinal. Retinol + NAD+ <=> Retinal + NADH + H+ (R02124, EC 1.1.1.1). Catalysed by S-(hydroxymethyl)glutathione dehydrogenase / alcohol dehydrogenase: ACETK8_18030.
  Links beta-Carotene and Zeaxanthin. beta-Carotene + 4 Reduced ferredoxin + 2 H+ + 2 Oxygen <=> Zeaxanthin + 4 Oxidized ferredoxin + 2 H2O (R09747, EC 1.14.15.24). Catalysed by beta-carotene 3-hydroxylase: ACETK8_07560.
  CoA <=> Acyl-carrier protein. CoA + Apo-[acyl-carrier protein] <=> Adenosine 3',5'-bisphosphate + Acyl-carrier protein (R01625, EC 2.7.8.7). Catalysed by holo-[acyl-carrier protein] synthase: acpS (ACETK8_13940).
  Pantetheine 4'-phosphate <=> Dephospho-CoA. Dephospho-CoA + H2O <=> Pantetheine 4'-phosphate + AMP (R03036, EC 3.6.1.9). Catalysed by nucleoside triphosphate diphosphatase: mazG (ACETK8_11315).
  Acetoacetyl-CoA <=> (S)-3-Hydroxybutanoyl-CoA. (S)-3-Hydroxybutanoyl-CoA + NADP+ <=> Acetoacetyl-CoA + NADPH + H+ (R01976, EC 1.1.1.157). Catalysed by 3-hydroxybutyryl-CoA dehydrogenase: ACETK8_02785.
  (S)-3-Hydroxybutanoyl-CoA <=> (R)-3-Hydroxybutanoyl-CoA (R03276, EC 5.1.2.3). Catalysed by 3-hydroxyacyl-CoA dehydrogenase / enoyl-CoA hydratase / 3-hydroxybutyryl-CoA epimerase: ACETK8_03560.
  (R)-3-Hydroxybutanoyl-CoA <=> Poly-beta-hydroxybutyrate. n (R)-3-Hydroxybutanoyl-CoA <=> Poly-beta-hydroxybutyrate + n CoA (R04254, EC 2.3.1.304). Catalysed by poly[(R)-3-hydroxyalkanoate] polymerase subunit PhaC: phaC (ACETK8_11110).
  Poly-beta-hydroxybutyrate <=> (R)-3-((R)-3-Hydroxybutanoyloxy)butanoate. Poly-beta-hydroxybutyrate + H2O <=> Poly[(R)-3-hydroxybutanoate]x + (R)-3-((R)-3-Hydroxybutanoyloxy)butanoate (R05118, EC 3.1.1.75). Catalysed by poly(3-hydroxybutyrate) depolymerase: ACETK8_02870.
  Propanoyl-CoA <=> 2-Methylacetoacetyl-CoA. Propanoyl-CoA + Acetyl-CoA <=> CoA + 2-Methylacetoacetyl-CoA (R00927, EC 2.3.1.16). Catalysed by acetyl-CoA acyltransferase: ACETK8_04165.
  Propanoyl-CoA <=> Enzyme N6-(S-propyldihydrolipoyl)lysine. Propanoyl-CoA + Enzyme N6-(dihydrolipoyl)lysine <=> CoA + Enzyme N6-(S-propyldihydrolipoyl)lysine (R10998, EC 2.3.1.168). Catalysed by 2-oxoisovalerate dehydrogenase E2 component (dihydrolipoyl transacylase): ACETK8_03510.
  2,5-Dichloro-4-oxohex-2-enedioate <=> 2,5-Dichloro-carboxymethylenebut-2-en-4-olide. 2,5-Dichloro-carboxymethylenebut-2-en-4-olide + H2O <=> 2,5-Dichloro-4-oxohex-2-enedioate (R06835, EC 3.1.1.45). Catalysed by carboxymethylenebutenolidase: ACETK8_02295.
  L-Glutamate <=> L-Glutamine. L-Glutamine + H2O <=> L-Glutamate + Ammonia (R00256, EC 3.5.1.2, 6.3.5.5). Catalysed by carbamoyl-phosphate synthase large subunit: carB; carbamoyl-phosphate synthase small subunit: carA; phosphoribosylformylglycinamidine synthase subunit PurQ / glutaminase: purQ.
  L-Glutamate <=> D-Glutamate (R00260, EC 5.1.1.3). Catalysed by glutamate racemase: ACETK8_19855.
  2-Oxoglutarate <=> L-Glutamate. 2 L-Glutamate + NADP+ <=> L-Glutamine + 2-Oxoglutarate + NADPH + H+ (R00114, EC 1.4.1.13). Catalysed by glutamate synthase (NADPH) large chain: gltB; glutamate synthase (NADPH) small chain: ACETK8_17890.
  L-Glutamate <=> (S)-1-Pyrroline-5-carboxylate. (S)-1-Pyrroline-5-carboxylate + NAD+ + 2 H2O <=> L-Glutamate + NADH + H+ (R00707, EC 1.2.1.88). Catalysed by RHH-type transcriptional regulator, proline utilization regulon repressor / proline dehydrogenase / delta 1-pyrroline-5-carboxylate dehydrogenase: putA.
  2-Oxoglutarate <=> L-Glutamate. L-Glutamate + NAD+ + H2O <=> 2-Oxoglutarate + Ammonia + NADH + H+ (R00243, EC 1.4.1.2). Catalysed by glutamate dehydrogenase: ACETK8_02125.
  (4R)-4-Hydroxy-2-oxoglutarate <=> L-erythro-4-Hydroxyglutamate. L-erythro-4-Hydroxyglutamate + 2-Oxoglutarate <=> (4R)-4-Hydroxy-2-oxoglutarate + L-Glutamate (R05052, EC 2.6.1.1). Catalysed by aspartate aminotransferase: ACETK8_07420.
  L-erythro-4-Hydroxyglutamate <=> L-1-Pyrroline-3-hydroxy-5-carboxylate. L-1-Pyrroline-3-hydroxy-5-carboxylate + NAD+ + 2 H2O <=> L-erythro-4-Hydroxyglutamate + NADH + H+ (R04444, EC 1.2.1.88). Catalysed by RHH-type transcriptional regulator, proline utilization regulon repressor / proline dehydrogenase / delta 1-pyrroline-5-carboxylate dehydrogenase: putA.
  L-erythro-4-Hydroxyglutamate <=> L-1-Pyrroline-3-hydroxy-5-carboxylate. L-1-Pyrroline-3-hydroxy-5-carboxylate + NADP+ + 2 H2O <=> L-erythro-4-Hydroxyglutamate + NADPH + H+ (R04445, EC 1.2.1.88). Catalysed by RHH-type transcriptional regulator, proline utilization regulon repressor / proline dehydrogenase / delta 1-pyrroline-5-carboxylate dehydrogenase: putA.
  L-erythro-4-Hydroxyglutamate <=> L-4-Hydroxyglutamate semialdehyde. L-erythro-4-Hydroxyglutamate + NADH + H+ <=> L-4-Hydroxyglutamate semialdehyde + NAD+ + H2O (R05051, EC 1.2.1.88). Catalysed by RHH-type transcriptional regulator, proline utilization regulon repressor / proline dehydrogenase / delta 1-pyrroline-5-carboxylate dehydrogenase: putA.
  (4R)-4-Hydroxy-2-oxoglutarate <=> L-erythro-4-Hydroxyglutamate. D-Aspartate + (4R)-4-Hydroxy-2-oxoglutarate <=> Oxaloacetate + L-erythro-4-Hydroxyglutamate (R05053, EC 2.6.1.21). Catalysed by D-alanine transaminase: ACETK8_11275.
  Glycine <=> L-2-Amino-3-oxobutanoic acid. Acetyl-CoA + Glycine <=> CoA + L-2-Amino-3-oxobutanoic acid (R00371, EC 2.3.1.29). Catalysed by glycine C-acetyltransferase: ACETK8_06825.
  Glycine <=> L-Threonine. L-Threonine <=> Glycine + Acetaldehyde (R00751, EC 4.1.2.48). Catalysed by threonine aldolase: ACETK8_08610.
  L-Threonine <=> L-2-Amino-3-oxobutanoic acid. L-Threonine + NAD+ <=> L-2-Amino-3-oxobutanoic acid + NADH + H+ (R01465, EC 1.1.1.103). Catalysed by threonine 3-dehydrogenase: tdh (ACETK8_06835).
  L-Aspartate <=> D-Aspartate (R00491, EC 5.1.1.13). Catalysed by aspartate racemase: ACETK8_04630, ACETK8_19875.
  Pyruvate <=> (S)-Lactate. (S)-Lactate + 2 Ferricytochrome c <=> Pyruvate + 2 Ferrocytochrome c + 2 H+ (R00196, EC 1.1.2.3). Catalysed by L-lactate dehydrogenase (cytochrome): lldD (ACETK8_17280).
  Acetate <=> Acetyl adenylate. ATP + Acetate <=> Diphosphate + Acetyl adenylate (R00316, EC 6.2.1.1). Catalysed by acetyl-CoA synthetase: acs.
  Acetyl adenylate <=> Acetyl-CoA. Acetyl adenylate + CoA <=> AMP + Acetyl-CoA (R00236, EC 6.2.1.1). Catalysed by acetyl-CoA synthetase: acs.
  Acetaldehyde <=> Acetate. Acetaldehyde + NADP+ + H2O <=> Acetate + NADPH + H+ (R00711, EC 1.2.1.-). Catalysed by aldehyde dehydrogenase: ACETK8_18240.
  alpha-D-Ribose 1,2-cyclic phosphate 5-phosphate <=> D-Ribose 1,5-bisphosphate. alpha-D-Ribose 1,2-cyclic phosphate 5-phosphate + H2O <=> D-Ribose 1,5-bisphosphate (R10205, EC 3.1.4.55). Catalysed by phosphoribosyl 1,2-cyclic phosphate phosphodiesterase: ACETK8_11465, ACETK8_20305.
  Pyruvate <=> Acetyl-CoA. Pyruvate + CoA + NAD+ <=> Acetyl-CoA + CO2 + NADH + H+ (R00209, EC 1.2.1.104). Catalysed by pyruvate dehydrogenase E1 component subunit alpha: pdhA (ACETK8_11410); pyruvate dehydrogenase E1 component subunit beta: ACETK8_11415; dihydrolipoyl dehydrogenase: lpdA; pyruvate dehydrogenase E2 component (dihydrolipoyllysine-residue acetyltransferase): ACETK8_11430.
  Pyruvate <=> (S)-Lactate. (S)-Lactate + NAD+ <=> Pyruvate + NADH + H+ (R00703, EC 1.1.1.27). Catalysed by L-lactate dehydrogenase: ACETK8_00815.
  Pyruvate <=> L-Cysteine. L-Cysteine + H2O <=> Hydrogen sulfide + Pyruvate + Ammonia (R00782, EC 4.4.1.1, 4.4.1.13). Catalysed by cystathionine gamma-lyase: ACETK8_13715; cysteine-S-conjugate beta-lyase: metC.
  L-Cystine <=> Thiocysteine. L-Cystine + H2O <=> Pyruvate + Ammonia + Thiocysteine (R02408, EC 4.4.1.1, 4.4.1.13). Catalysed by cystathionine gamma-lyase: ACETK8_13715; cysteine-S-conjugate beta-lyase: metC.
  L-Cysteate <=> 3-Sulfopyruvate. L-Cysteate + 2-Oxoglutarate <=> 3-Sulfopyruvate + L-Glutamate (R02433, EC 2.6.1.1). Catalysed by aspartate aminotransferase: ACETK8_07420.
  L-Cysteate <=> Pyruvate. L-Cysteate + H2O <=> Pyruvate + HSO3- + Ammonia (R07634, EC 4.4.1.25). Catalysed by L-cysteate sulfo-lyase: ACETK8_04625.
  Pyruvate <=> D-Alanine. D-Alanine + 2-Oxoglutarate <=> Pyruvate + D-Glutamate (R01148, EC 2.6.1.21). Catalysed by D-alanine transaminase: ACETK8_11275.
  D-Alanine <=> D-Alanyl-D-alanine. ATP + 2 D-Alanine <=> ADP + Orthophosphate + D-Alanyl-D-alanine (R01150, EC 6.3.2.4). Catalysed by D-alanine-D-alanine ligase: ACETK8_16495.
  Pyruvate <=> D-Alanine. D-Amino acid + Pyruvate <=> 2-Oxo acid + D-Alanine (R01344, EC 2.6.1.21). Catalysed by D-alanine transaminase: ACETK8_11275.
  Pyruvate <=> Mercaptopyruvate. Mercaptopyruvate + Thioredoxin <=> Hydrogen sulfide + Pyruvate + Thioredoxin disulfide (R03105, EC 2.8.1.2). Catalysed by thiosulfate/3-mercaptopyruvate sulfurtransferase: ACETK8_11180.
  3-Sulfinylpyruvate <=> 3-Sulfino-L-alanine. 3-Sulfino-L-alanine + 2-Oxoglutarate <=> 3-Sulfinylpyruvate + L-Glutamate (R02619, EC 2.6.1.1). Catalysed by aspartate aminotransferase: ACETK8_07420.
  L-Cysteine + [Enzyme]-cysteine <=> [Enzyme]-S-sulfanylcysteine. [Enzyme]-cysteine + L-Cysteine <=> [Enzyme]-S-sulfanylcysteine + L-Alanine (R07460, EC 2.8.1.7). Catalysed by cysteine desulfurase: ACETK8_09685.
  Mercaptopyruvate <=> L-Cysteine. L-Cysteine + 2-Oxoglutarate <=> Mercaptopyruvate + Glutamate (R00896, EC 2.6.1.1). Catalysed by aspartate aminotransferase: ACETK8_07420.
  Phosphoenolpyruvate <=> Pyruvate. Nucleoside triphosphate + Pyruvate <=> NDP + Phosphoenolpyruvate (R02320, EC 2.7.1.40). Catalysed by pyruvate kinase: pyk.
  Oxaloacetate <=> L-Aspartate. L-Aspartate + H2O + Oxygen <=> Oxaloacetate + Ammonia + Hydrogen peroxide (R00357, EC 1.4.3.16). Catalysed by L-aspartate oxidase: ACETK8_18490.
  Glyoxylate <=> Glycolate. Glycolate + NAD+ <=> Glyoxylate + NADH + H+ (R00717, EC 1.1.1.26). Catalysed by glyoxylate reductase: ACETK8_03380.
  2-Oxoglutarate <=> Succinyl-CoA. 2-Oxoglutarate + CoA + NAD+ <=> Succinyl-CoA + CO2 + NADH + H+ (R08549, EC 1.2.1.105). Catalysed by 2-oxoglutarate dehydrogenase E1 component: ACETK8_03100; dihydrolipoyl dehydrogenase: lpdA; 2-oxoglutarate dehydrogenase E2 component (dihydrolipoamide succinyltransferase): odhB.
  D-Glutamate <=> D-Glutamine. D-Glutamine + H2O <=> D-Glutamate + Ammonia (R01579, EC 3.5.1.2). Catalysed by phosphoribosylformylglycinamidine synthase subunit PurQ / glutaminase: purQ.
  2-Methylpropanoyl-CoA <=> 2-Methylprop-2-enoyl-CoA. 2-Methylpropanoyl-CoA + Acceptor <=> 2-Methylprop-2-enoyl-CoA + Reduced acceptor (R02661, EC 1.3.8.7). Catalysed by acyl-CoA dehydrogenase: ACETK8_05720, ACETK8_14220.
  2-Methylprop-2-enoyl-CoA <=> (S)-3-Hydroxyisobutyryl-CoA. 2-Methylprop-2-enoyl-CoA + H2O <=> (S)-3-Hydroxyisobutyryl-CoA (R04224, EC 4.2.1.17). Catalysed by 3-hydroxyacyl-CoA dehydrogenase / enoyl-CoA hydratase / 3-hydroxybutyryl-CoA epimerase: ACETK8_03560.
  (S)-3-Hydroxyisobutyrate <=> (S)-Methylmalonate semialdehyde. (S)-3-Hydroxyisobutyrate + NAD+ <=> (S)-Methylmalonate semialdehyde + NADH + H+ (R05066, EC 1.1.1.31). Catalysed by 3-hydroxyisobutyrate dehydrogenase: mmsB (ACETK8_10300).
  (S)-Methylmalonate semialdehyde <=> Propanoyl-CoA. (S)-Methylmalonate semialdehyde + CoA + NAD+ <=> Propanoyl-CoA + CO2 + NADH + H+ (R00935, EC 1.2.1.27). Catalysed by malonate-semialdehyde dehydrogenase (acetylating) / methylmalonate-semialdehyde dehydrogenase: ACETK8_02915, ACETK8_14685.
  2-Methylpropanoyl-CoA <=> [Dihydrolipoyllysine-residue (2-methylpropanoyl)transferase] S-(2-methylpropanoyl)dihydrolipoyllysine. 2-Methylpropanoyl-CoA + Enzyme N6-(dihydrolipoyl)lysine <=> CoA + [Dihydrolipoyllysine-residue (2-methylpropanoyl)transferase] S-(2-methylpropanoyl)dihydrolipoyllysine (R02662, EC 2.3.1.168). Catalysed by 2-oxoisovalerate dehydrogenase E2 component (dihydrolipoyl transacylase): ACETK8_03510.
  Phenylpyruvate <=> 2-Hydroxyphenylacetate. Phenylpyruvate + Oxygen <=> 2-Hydroxyphenylacetate + CO2 (R01372, EC 1.13.11.27). Catalysed by 4-hydroxyphenylpyruvate dioxygenase: hppD.
  D-Phenylalanine <=> Phenylpyruvate. D-Phenylalanine + 2-Oxoglutarate <=> Phenylpyruvate + D-Glutamate (R01582, EC 2.6.1.21). Catalysed by D-alanine transaminase: ACETK8_11275.
  2-Phenylacetamide <=> Phenylacetic acid. 2-Phenylacetamide + H2O <=> Phenylacetic acid + Ammonia (R02540, EC 3.5.1.4). Catalysed by amidase: ACETK8_15330.
  2,5-Dihydroxybenzoate <=> Maleylpyruvate. 2,5-Dihydroxybenzoate + Oxygen <=> Maleylpyruvate (R02656, EC 1.13.11.4). Catalysed by gentisate 1,2-dioxygenase: gtdA (ACETK8_15070).
  Maleylpyruvate <=> 3-Fumarylpyruvate (R03868, EC 5.2.1.4). Catalysed by maleylpyruvate isomerase: maiA (ACETK8_01430).
  3-Fumarylpyruvate <=> Fumarate + Pyruvate. 3-Fumarylpyruvate + H2O <=> Fumarate + Pyruvate (R01085, EC 3.7.1.20). Catalysed by fumarylpyruvate hydrolase: ACETK8_01435, ACETK8_15065.
  L-Phenylalanine <=> 2-Phenylacetamide. L-Phenylalanine + Oxygen <=> 2-Phenylacetamide + CO2 (R00698, EC 1.11.1.21). Catalysed by catalase-peroxidase: katG (ACETK8_19830).
  L-Phenylalanine <=> L-Tyrosine. Tetrahydrobiopterin + L-Phenylalanine + Oxygen <=> Dihydrobiopterin + L-Tyrosine + H2O (R01795, EC 1.14.16.1). Catalysed by phenylalanine-4-hydroxylase: phhA (ACETK8_16035).
  Mandelonitrile <=> Prunasin. Prunasin + H2O <=> Mandelonitrile + D-Glucose (R02558, EC 3.2.1.21). Catalysed by beta-glucosidase: ACETK8_15010, ACETK8_15025, ACETK8_17470, ACETK8_17770.
  Prunasin <=> Amygdalin. Prunasin + D-Glucose <=> Amygdalin + H2O (R02985, EC 3.2.1.21). Catalysed by beta-glucosidase: ACETK8_15010, ACETK8_15025, ACETK8_17470, ACETK8_17770.
  Quercetin <=> Isoquercitrin. Isoquercitrin + H2O <=> Quercetin + beta-D-Glucose (R13065, EC 3.2.1.21). Catalysed by beta-glucosidase: ACETK8_15010, ACETK8_15025, ACETK8_17470, ACETK8_17770.
  Ferulate <=> Feruloyl-CoA. Ferulate + CoA + ATP <=> Feruloyl-CoA + Products of ATP breakdown (R05744, EC 6.2.1.34). Catalysed by trans-feruloyl-CoA synthase: ACETK8_05790.
  4-Coumaryl alcohol <=> p-Hydroxyphenyl lignin (R04007, EC 1.11.1.21). Catalysed by catalase-peroxidase: katG.
  Coniferyl alcohol <=> Guaiacyl lignin (R02596, EC 1.11.1.21). Catalysed by catalase-peroxidase: katG.
  Sinapyl alcohol <=> Syringyl lignin (R03919, EC 1.11.1.21). Catalysed by catalase-peroxidase: katG.
  Itaconate <=> Itaconyl-CoA. ATP + Itaconate + CoA <=> ADP + Orthophosphate + Itaconyl-CoA (R02404, EC 6.2.1.5). Catalysed by succinyl-CoA synthetase alpha subunit: sucD; succinyl-CoA synthetase beta subunit: sucC.
  2-Deoxy-5-keto-D-gluconic acid 6-phosphate <=> 2-Deoxy-5-keto-D-gluconic acid. 2-Deoxy-5-keto-D-gluconic acid + ATP <=> 2-Deoxy-5-keto-D-gluconic acid 6-phosphate + ADP (R05661, EC 2.7.1.92). Catalysed by 5-dehydro-2-deoxygluconokinase: iolC (ACETK8_14820).
  GTP <=> GMP. GTP + H2O <=> GMP + Diphosphate (R00426, EC 3.6.1.9). Catalysed by nucleoside triphosphate diphosphatase: mazG.
  GTP <=> Guanosine 3'-diphosphate 5'-triphosphate. ATP + GTP <=> AMP + Guanosine 3'-diphosphate 5'-triphosphate (R00429, EC 2.7.6.5). Catalysed by GTP diphosphokinase / guanosine-3',5'-bis(diphosphate) 3'-diphosphatase: ACETK8_11700.
  Guanosine 3'-diphosphate 5'-triphosphate <=> Guanosine 3',5'-bis(diphosphate). Guanosine 3'-diphosphate 5'-triphosphate + H2O <=> Guanosine 3',5'-bis(diphosphate) + Orthophosphate (R03409, EC 3.6.1.11, 3.6.1.40). Catalysed by exopolyphosphatase / guanosine-5'-triphosphate,3'-diphosphate pyrophosphatase: ACETK8_09460, ACETK8_16045.
  Guanosine 3',5'-bis(diphosphate) <=> GDP. Guanosine 3',5'-bis(diphosphate) + H2O <=> GDP + Diphosphate (R00336, EC 3.1.7.2). Catalysed by GTP diphosphokinase / guanosine-3',5'-bis(diphosphate) 3'-diphosphatase: ACETK8_11700.
  GDP <=> GTP. GTP + Pyruvate <=> GDP + Phosphoenolpyruvate (R00430, EC 2.7.1.40). Catalysed by pyruvate kinase: pyk.
